Tryptophan metabolism in Catenibacterium mitsuokai
Subsystem of 100886.328 (emmamglass/ProbioticsAndWomensHealth), a genome-scale metabolic model of Catenibacterium mitsuokai. It holds 5 reactions and 5 genes.
The model file names no subsystems; reactions are grouped by the subsystem or pathway that their identifiers have in BiGG, VMH, KEGG or MetaCyc, so a group may be only a fragment of its pathway.
Identifiers like mff:MFFC18_36450 are KEGG genes, often of other species, which seem to stand in for this genome's matching genes.

1. 2-Aminomuconate Aminohydrolase, EC 3.5.99.5
   o-Aminomuconate + H2O -> 4-Oxalocrotonate + NH3  (cytosol)
   Genes: mff:MFFC18_36450

2. Hydorogen-peroxide:hydrogen-peroxide oxidoreductase, EC 1.11.1.21, 1.11.1.6
   2 3-Hydroxyanthranilate + 4 O2 -> 2 O2- + Cinnavalininate + 2 H2O2 + 2 H+  (cytosol)
   Genes: rsa:RSal33209_0845

3. 5-Hydroxyindoleacetaldehyde:NAD+ oxidoreductase, EC 1.2.1.3
   5-Hydroxyindoleacetaldehyde + H2O + NAD <-> 5-Hydroxyindoleacetate + NADH + 2 H+  (cytosol)
   Genes: ebm:SG0102_29590

4. Indole-3-acetaldehyde:NAD+ oxidoreductase, EC 1.2.1.3
   Indoleacetaldehyde + H2O + NAD <-> Indoleacetate + NADH + 2 H+  (cytosol)
   Genes: ebm:SG0102_29590

5. Indole Acetamide Hydrolase, EC 3.5.1.4
   Indole-3-acetamide + H2O -> NH3 + Indoleacetate  (cytosol)
   Genes: lagg:B0E33_10030 or vei:Veis_0353